Transport, periplasmatic in Acinetobacter baumannii MSP4 16 (part 2 of 2)
Subsystem of AGORA2 Acinetobacter baumannii MSP4 16, a genome-scale metabolic model of Acinetobacter baumannii MSP4 16, version 2.01. It holds 309 reactions.

- ATP [cytosol] + Glycylphenylalanine [periplasm] + H2O [cytosol] -> ADP [cytosol] + Glycylphenylalanine [cytosol] + H+ [cytosol] + phosphate [cytosol]. Glycyl-L-phenylalanine transport via ABC system, periplasmatic, no gene assigned.
- Glycylproline [extracellular space] <-> Glycylproline [periplasm]. Glycylproline diffusion extracellular to periplasm, no gene assigned.
- ATP [cytosol] + Glycylproline [periplasm] + H2O [cytosol] -> ADP [cytosol] + Glycylproline [cytosol] + H+ [cytosol] + phosphate [cytosol]. Glycyl-L-proline transport via ABC system, periplasmatic, no gene assigned.
- Glycyl-L-tyrosine [extracellular space] <-> Glycyl-L-tyrosine [periplasm]. Glycyl-L-tyrosine diffusion extracellular to periplasm, no gene assigned.
- ATP [cytosol] + Glycyl-L-tyrosine [periplasm] + H2O [cytosol] -> ADP [cytosol] + Glycyl-L-tyrosine [cytosol] + H+ [cytosol] + phosphate [cytosol]. Glycyl-L-tyrosine transport via ABC system, periplasmatic, no gene assigned.
- Glycine [extracellular space] <-> Glycine [periplasm]. Glycine diffusion extracellular to periplasm, no gene assigned.
- Glycine [periplasm] + H+ [periplasm] <-> Glycine [cytosol] + H+ [cytosol]. Glycine Reversible Transport via Proton Symport, periplasmatic, no gene assigned.
- H2O [extracellular space] <-> H2O [periplasm]. Water diffusion extracellular to periplasm, no gene assigned.
- H2O [periplasm] <-> H2O [cytosol]. H2O Transport via Diffusion, periplasmatic, no gene assigned.
- Malonate [extracellular space] <-> Malonate [periplasm]. Malonate diffusion extracellular to periplasm, no gene assigned.
- Malonate [periplasm] + Sodium [periplasm] <-> Malonate [cytosol] + Sodium [cytosol]. Transport of malonate [extraorganism-cytosol](secondary symport), periplasmatic, no gene assigned.
- Hexadecanoate (n-C16:0) [extracellular space] <-> Hexadecanoate (n-C16:0) [periplasm]. Hexadecanoate (n-C16:0) diffusion extracellular to periplasm, no gene assigned.
- H+ [periplasm] + Hexadecanoate (n-C16:0) [periplasm] -> H+ [cytosol] + Hexadecanoate (n-C16:0) [cytosol]. Hexadecanoate transport via proton symport, periplasmatic, no gene assigned.
- hexanesulfonate [extracellular space] <-> hexanesulfonate [periplasm]. hexanesulfonate diffusion extracellular to periplasm, no gene assigned.
- ATP [cytosol] + H2O [cytosol] + hexanesulfonate [periplasm] -> ADP [cytosol] + H+ [cytosol] + hexanesulfonate [cytosol] + phosphate [cytosol]. hexanesulfonate transport via ABC system, periplasmatic, no gene assigned.
- ATP [cytosol] + H2O [cytosol] + Hg2+ [cytosol] -> ADP [cytosol] + H+ [cytosol] + Hg2+ [periplasm] + phosphate [cytosol]. Mercury (Hg+2) ABC transporter, periplasmatic, no gene assigned.
- Hg2+ [extracellular space] <-> Hg2+ [periplasm]. Hg2+ diffusion extracellular to periplasm, no gene assigned.
- L-histidine [extracellular space] <-> L-histidine [periplasm]. L-histidine diffusion extracellular to periplasm, no gene assigned.
- L-histidine [cytosol] <-> L-histidine [periplasm]. Transport of L-Histidine by Y+ Transporter, periplasmatic, no gene assigned.
- ATP [cytosol] + H2O [cytosol] + L-histidine [periplasm] -> ADP [cytosol] + H+ [cytosol] + L-histidine [cytosol] + phosphate [cytosol]. L-histidine transport via ABC system, periplasmatic (EC 3.6.3.21), no gene assigned.
- H+ [periplasm] + L-histidine [periplasm] -> H+ [cytosol] + L-histidine [cytosol]. L histidine transport in via proton symport, periplasmatic, no gene assigned.
- Hypoxanthine [extracellular space] <-> Hypoxanthine [periplasm]. Hypoxanthine diffusion extracellular to periplasm, no gene assigned.
- Hypoxanthine [periplasm] <-> Hypoxanthine [cytosol]. Hypoxanthine Transport, periplasmatic, no gene assigned.
- H+ [extracellular space] <-> H+ [periplasm]. proton diffusion extracellular to periplasm, no gene assigned.
- L-isoleucine [extracellular space] <-> L-isoleucine [periplasm]. L-isoleucine diffusion extracellular to periplasm, no gene assigned.
- H+ [periplasm] + L-isoleucine [periplasm] <-> H+ [cytosol] + L-isoleucine [cytosol]. L-isoleucine reversible transport via proton symport, periplasmatic, no gene assigned.
- Isethionic acid [extracellular space] <-> Isethionic acid [periplasm]. Isethionic acid diffusion extracellular to periplasm, no gene assigned.
- ATP [cytosol] + H2O [cytosol] + Isethionic acid [periplasm] -> ADP [cytosol] + H+ [cytosol] + Isethionic acid [cytosol] + phosphate [cytosol]. isethionate transport via ABC system, periplasmatic, no gene assigned.
- D-lactate [extracellular space] <-> D-lactate [periplasm]. D-lactate diffusion extracellular to periplasm, no gene assigned.
- H+ [periplasm] + D-lactate [periplasm] <-> H+ [cytosol] + D-lactate [cytosol]. D-Lactate Transport via Proton Symport, periplasmatic, no gene assigned.
- L-lactate [extracellular space] <-> L-lactate [periplasm]. L-lactate diffusion extracellular to periplasm, no gene assigned.
- H+ [periplasm] + L-lactate [periplasm] <-> H+ [cytosol] + L-lactate [cytosol]. L-Lactate Reversible Transport via Proton Symport, periplasmatic, no gene assigned.
- L-cysteate(1-) [extracellular space] <-> L-cysteate(1-) [periplasm]. L-cysteate(1-) diffusion extracellular to periplasm, no gene assigned.
- L-cysteate(1-) [periplasm] + ATP [cytosol] + H2O [cytosol] -> L-cysteate(1-) [cytosol] + ADP [cytosol] + H+ [cytosol] + phosphate [cytosol]. L-cysteate transport via ABC system, periplasmatic, no gene assigned.
- L-leucine [extracellular space] <-> L-leucine [periplasm]. L-leucine diffusion extracellular to periplasm, no gene assigned.
- H+ [periplasm] + L-leucine [periplasm] <-> H+ [cytosol] + L-leucine [cytosol]. L-leucine reversible transport via proton symport, periplasmatic, no gene assigned.
- L-lysine [extracellular space] <-> L-lysine [periplasm]. L-lysine diffusion extracellular to periplasm, no gene assigned.
- H+ [periplasm] + L-lysine [cytosol] -> H+ [cytosol] + L-lysine [periplasm]. L-lysine transport out via proton antiport (cytoplasm to extracellular), periplasmatic, no gene assigned.
- Maltose [extracellular space] <-> Maltose [periplasm]. Maltose diffusion extracellular to periplasm, no gene assigned.
- Maltose [periplasm] + Phosphoenolpyruvate [cytosol] -> Maltose 6-phosphate [cytosol] + Pyruvate [cytosol]. maltose transport via PEP:Pyr PTS, periplasmatic, no gene assigned.
- L-malate [extracellular space] <-> L-malate [periplasm]. (S)-malate(2-) diffusion extracellular to periplasm, no gene assigned.
- 2 H+ [periplasm] + L-malate [periplasm] -> 2 H+ [cytosol] + L-malate [cytosol]. Malate transport via proton symport (2 H), periplasmatic, no gene assigned.
- H+ [periplasm] + L-malate [periplasm] <-> H+ [cytosol] + L-malate [cytosol]. L-malate reversible transport via proton symport, periplasmatic, no gene assigned.
- D-Mannose [extracellular space] <-> D-Mannose [periplasm]. D-Mannose diffusion extracellular to periplasm, no gene assigned.
- D-Mannose [periplasm] + Phosphoenolpyruvate [cytosol] -> D-Mannose 6-phosphate [cytosol] + Pyruvate [cytosol]. D-mannose transport via PEP:Pyr PTS, periplasmatic, no gene assigned.
- methanol [extracellular space] <-> methanol [periplasm]. methanol diffusion extracellular to periplasm, no gene assigned.
- methanol [periplasm] <-> methanol [cytosol]. Methanol Diffusion, periplasmatic, no gene assigned.
- L-methionyl-L-alanine [extracellular space] <-> L-methionyl-L-alanine [periplasm]. L-methionyl-L-alanine diffusion extracellular to periplasm, no gene assigned.
- ATP [cytosol] + H2O [cytosol] + L-methionyl-L-alanine [periplasm] -> ADP [cytosol] + H+ [cytosol] + L-methionyl-L-alanine [cytosol] + phosphate [cytosol]. L-methionyl-L-alanine transport via ABC system, periplasmatic, no gene assigned.
- L-methionine-R-sulfoxide [extracellular space] <-> L-methionine-R-sulfoxide [periplasm]. L-methionine-R-sulfoxide diffusion extracellular to periplasm, no gene assigned.
- ATP [cytosol] + H2O [cytosol] + L-methionine-R-sulfoxide [periplasm] -> ADP [cytosol] + H+ [cytosol] + L-methionine-R-sulfoxide [cytosol] + phosphate [cytosol]. L-methionine R-oxide transport via ABC system, periplasmatic, no gene assigned.
- L-Methionine Sulfoxide [extracellular space] <-> L-Methionine Sulfoxide [periplasm]. L-Methionine Sulfoxide diffusion extracellular to periplasm, no gene assigned.
- ATP [cytosol] + H2O [cytosol] + L-Methionine Sulfoxide [periplasm] -> ADP [cytosol] + H+ [cytosol] + L-Methionine Sulfoxide [cytosol] + phosphate [cytosol]. L-methionine S-oxide transport via ABC system, periplasmatic, no gene assigned.
- D-Methionine [extracellular space] <-> D-Methionine [periplasm]. D-Methionine diffusion extracellular to periplasm, no gene assigned.
- ATP [cytosol] + H2O [cytosol] + D-Methionine [periplasm] -> ADP [cytosol] + H+ [cytosol] + D-Methionine [cytosol] + phosphate [cytosol]. D-methionine transport via ABC system, periplasmatic, no gene assigned.
- L-methionine [extracellular space] <-> L-methionine [periplasm]. L-methionine diffusion extracellular to periplasm, no gene assigned.
- ATP [cytosol] + H2O [cytosol] + L-methionine [periplasm] -> ADP [cytosol] + H+ [cytosol] + L-methionine [cytosol] + phosphate [cytosol]. L-methionine transport via ABC system, periplasmatic, no gene assigned.
- magnesium [extracellular space] <-> magnesium [periplasm]. magnesium diffusion extracellular to periplasm, no gene assigned.
- ATP [cytosol] + H2O [cytosol] + magnesium [periplasm] -> ADP [cytosol] + H+ [cytosol] + magnesium [cytosol] + phosphate [cytosol]. magnesium transport via ABC system, periplasmatic, no gene assigned.
- magnesium [cytosol] <-> magnesium [periplasm]. magnesium transport in/out via permease (no H+), periplasmatic, no gene assigned.
- Menaquinone 8 [cytosol] <-> Menaquinone 8 [periplasm]. Menaquinone Secretion/ Uptake (Menaquinone 8), periplasmatic, no gene assigned.
- Menaquinone 8 [extracellular space] <-> Menaquinone 8 [periplasm]. Menaquinone 8 diffusion extracellular to periplasm, no gene assigned.
- Mn2+ [extracellular space] <-> Mn2+ [periplasm]. Mn2+ diffusion extracellular to periplasm, no gene assigned.
- H+ [periplasm] + Mn2+ [periplasm] -> H+ [cytosol] + Mn2+ [cytosol]. manganese transport in via proton symport, periplasmatic, no gene assigned.
- D-Mannitol [extracellular space] <-> D-Mannitol [periplasm]. D-Mannitol diffusion extracellular to periplasm, no gene assigned.
- D-Mannitol [periplasm] + Phosphoenolpyruvate [cytosol] -> D-Mannitol 1-phosphate [cytosol] + Pyruvate [cytosol]. mannitol transport via PEP:Pyr PTS, periplasmatic, no gene assigned.
- 3-(n-Morpholino)Propanesulfonic Acid [extracellular space] <-> 3-(n-Morpholino)Propanesulfonic Acid [periplasm]. 3-(n-Morpholino)Propanesulfonic Acid diffusion extracellular to periplasm, no gene assigned.
- ATP [cytosol] + H2O [cytosol] + 3-(n-Morpholino)Propanesulfonic Acid [periplasm] -> ADP [cytosol] + H+ [cytosol] + 3-(n-Morpholino)Propanesulfonic Acid [cytosol] + phosphate [cytosol]. MOPS transport via ABC system, periplasmatic, no gene assigned.
- methanesulfonate [extracellular space] <-> methanesulfonate [periplasm]. methanesulfonate diffusion extracellular to periplasm, no gene assigned.
- ATP [cytosol] + H2O [cytosol] + methanesulfonate [periplasm] -> ADP [cytosol] + H+ [cytosol] + methanesulfonate [cytosol] + phosphate [cytosol]. methanesulfonate transport via ABC system (periplasm), periplasmatic, no gene assigned.
- Sodium [extracellular space] <-> Sodium [periplasm]. Sodium diffusion extracellular to periplasm, no gene assigned.
- Nicotinate [extracellular space] <-> Nicotinate [periplasm]. Nicotinate diffusion extracellular to periplasm, no gene assigned.
- Nicotinate [periplasm] -> Nicotinate [cytosol]. Uptake of Nicotinic Acid , periplasmatic, no gene assigned.
- Nitrosochloramphenicol [extracellular space] <-> Nitrosochloramphenicol [periplasm]. Nitrosochloramphenicol diffusion extracellular to periplasm, no gene assigned.
- Nitrosochloramphenicol [periplasm] <-> Nitrosochloramphenicol [cytosol]. Nitrosochloramphenicol transport, reversible, hypothetical reaction, periplasmatic, no gene assigned.
- Ammonium [periplasm] <-> Ammonium [cytosol]. Transport of Ammonium ion, periplasmatic, no gene assigned.
- Ammonium [extracellular space] <-> Ammonium [periplasm]. Ammonium diffusion extracellular to periplasm, no gene assigned.
- Nitrite [extracellular space] <-> Nitrite [periplasm]. Nitrite diffusion extracellular to periplasm, no gene assigned.
- Nitrate [extracellular space] <-> Nitrate [periplasm]. Nitrate diffusion extracellular to periplasm, no gene assigned.
- ATP [cytosol] + H2O [cytosol] + Nitrate [periplasm] -> ADP [cytosol] + H+ [cytosol] + Nitrate [cytosol] + phosphate [cytosol]. nitrate transport via ABC system, periplasmatic (EC 3.6.3.26), no gene assigned.
- H+ [periplasm] + Nitrate [periplasm] -> H+ [cytosol] + Nitrate [cytosol]. nitrate transport in via proton symport, periplasmatic, no gene assigned.
- Nitrazepam, Benzalin, Neozepam [extracellular space] <-> Nitrazepam, Benzalin, Neozepam [periplasm]. Nitrazepam, Benzalin, Neozepam diffusion extracellular to periplasm, no gene assigned.
- Nitrazepam, Benzalin, Neozepam [periplasm] <-> Nitrazepam, Benzalin, Neozepam [cytosol]. Nitrazepam transport, reversible, hypothetical reaction, periplasmatic, no gene assigned.
- O2 [periplasm] -> O2 [cytosol]. O2 transport in via diffusion, periplasmatic, no gene assigned.
- O2 [extracellular space] <-> O2 [periplasm]. O2 diffusion extracellular to periplasm, no gene assigned.
- octadecanoate (n-C18:0) [extracellular space] <-> octadecanoate (n-C18:0) [periplasm]. octadecanoate (n-C18:0) diffusion extracellular to periplasm, no gene assigned.
- H+ [periplasm] + octadecanoate (n-C18:0) [periplasm] -> H+ [cytosol] + octadecanoate (n-C18:0) [cytosol]. Octadecanoate transport via proton symport, periplasmatic, no gene assigned.
- oxalate(2-) [cytosol] -> oxalate(2-) [periplasm]. Oxalate secretion by diffusion, periplasmatic, no gene assigned.
- oxalate(2-) [extracellular space] <-> oxalate(2-) [periplasm]. oxalate(2-) diffusion extracellular to periplasm, no gene assigned.
- phenylacetate [extracellular space] <-> phenylacetate [periplasm]. phenylacetate diffusion extracellular to periplasm, no gene assigned.
- H+ [periplasm] + phenylacetate [periplasm] <-> H+ [cytosol] + phenylacetate [cytosol]. phenylacetate transport in via proton symporter, periplasmatic, no gene assigned.
- Lead [extracellular space] <-> Lead [periplasm]. Lead diffusion extracellular to periplasm, no gene assigned.
- ATP [cytosol] + H2O [cytosol] + Lead [cytosol] -> ADP [cytosol] + H+ [cytosol] + Lead [periplasm] + phosphate [cytosol]. Lead (Pb+2) ABC transporter, periplasmatic, no gene assigned.
- Protoheme [extracellular space] <-> Protoheme [periplasm]. Protoheme diffusion extracellular to periplasm, no gene assigned.
- ATP [cytosol] + H2O [cytosol] + Protoheme [periplasm] -> ADP [cytosol] + H+ [cytosol] + Protoheme [cytosol] + phosphate [cytosol]. Heme transport via ABC system, periplasmatic, no gene assigned.
- L-phenylalanine [extracellular space] <-> L-phenylalanine [periplasm]. L-phenylalanine diffusion extracellular to periplasm, no gene assigned.
- H+ [periplasm] + L-phenylalanine [periplasm] -> H+ [cytosol] + L-phenylalanine [cytosol]. L-phenylalanine transport via proton symport, periplasmatic, no gene assigned.
- L-phenylalanine [periplasm] <-> L-phenylalanine [cytosol]. Transport of L-Phenylalanine  via Diffusion, periplasmatic, no gene assigned.
- keto-phenylpyruvate [extracellular space] <-> keto-phenylpyruvate [periplasm]. keto-phenylpyruvate diffusion extracellular to periplasm, no gene assigned.
- H+ [periplasm] + keto-phenylpyruvate [periplasm] <-> H+ [cytosol] + keto-phenylpyruvate [cytosol]. Phenylpyruvate transport in via proton symport reversible, periplasmatic, no gene assigned.
- Pimelate [extracellular space] <-> Pimelate [periplasm]. Pimelate diffusion extracellular to periplasm, no gene assigned.
- Pimelate [periplasm] <-> Pimelate [cytosol]. pimelate transport via diffusion, reversible, periplasmatic, no gene assigned.
- ATP [cytosol] + H2O [cytosol] + phosphate [periplasm] -> ADP [cytosol] + H+ [cytosol] + 2 phosphate [cytosol]. phosphate transport via ABC system, periplasmatic, no gene assigned.
- H+ [periplasm] + phosphate [periplasm] -> H+ [cytosol] + phosphate [cytosol]. PIt6b irreversible, periplasmatic, no gene assigned.
- 3 Sodium [periplasm] + phosphate [periplasm] -> 3 Sodium [cytosol] + phosphate [cytosol]. PIt7ir, periplasmatic, no gene assigned.
- phosphate [extracellular space] <-> phosphate [periplasm]. hydrogenphosphate diffusion extracellular to periplasm, no gene assigned.
- (R)-Pantothenate [extracellular space] <-> (R)-Pantothenate [periplasm]. (R)-Pantothenate diffusion extracellular to periplasm, no gene assigned.
- Sodium [periplasm] + (R)-Pantothenate [periplasm] -> Sodium [cytosol] + (R)-Pantothenate [cytosol]. Pantothenate sodium symporter, periplasmatic, no gene assigned.
- H+ [cytosol] + Diphosphate [cytosol] -> H+ [periplasm] + Diphosphate [periplasm]. Diphosphate export via proton symport, periplasmatic, no gene assigned.
- Diphosphate [extracellular space] <-> Diphosphate [periplasm]. Diphosphate diffusion extracellular to periplasm, no gene assigned.
- L-proline [extracellular space] <-> L-proline [periplasm]. L-proline diffusion extracellular to periplasm, no gene assigned.
- L-proline [periplasm] <-> L-proline [cytosol]. Transport of Proline via Pat4, periplasmatic, no gene assigned.
- ATP [cytosol] + H2O [cytosol] + L-proline [periplasm] -> ADP [cytosol] + H+ [cytosol] + phosphate [cytosol] + L-proline [cytosol]. L-proline transport via ABC system, periplasmatic, no gene assigned.
- H+ [periplasm] + L-proline [periplasm] -> H+ [cytosol] + L-proline [cytosol]. L proline transport in via proton symport, periplasmatic, no gene assigned.
- Sodium [periplasm] + L-proline [periplasm] -> Sodium [cytosol] + L-proline [cytosol]. Na+/Proline-L Symporter, periplasmatic, no gene assigned.
- Riboflavin [extracellular space] <-> Riboflavin [periplasm]. Riboflavin diffusion extracellular to periplasm, no gene assigned.
- H+ [periplasm] + Riboflavin [periplasm] <-> H+ [cytosol] + Riboflavin [cytosol]. riboflavin transport in via proton symport reversible, periplasmatic, no gene assigned.
- Salicin [extracellular space] <-> Salicin [periplasm]. Salicin diffusion extracellular to periplasm, no gene assigned.
- Phosphoenolpyruvate [cytosol] + Salicin [periplasm] -> Pyruvate [cytosol] + Salicin 6-phosphate [cytosol]. salicin transport via PEP:Pyr PTS, periplasmatic, no gene assigned.
- D-glucitol [extracellular space] <-> D-glucitol [periplasm]. D-glucitol diffusion extracellular to periplasm, no gene assigned.
- Phosphoenolpyruvate [cytosol] + D-glucitol [periplasm] -> Pyruvate [cytosol] + D-Sorbitol 6-phosphate [cytosol]. D sorbitol transport via PEPPyr PTS, periplasmatic, no gene assigned.
- D-serine [extracellular space] <-> D-serine [periplasm]. D-serine diffusion extracellular to periplasm, no gene assigned.
- H+ [periplasm] + D-serine [periplasm] <-> H+ [cytosol] + D-serine [cytosol]. d_Serine transport via proton symport, periplasmatic, no gene assigned.
- L-serine [extracellular space] <-> L-serine [periplasm]. L-serine diffusion extracellular to periplasm, no gene assigned.
- H+ [periplasm] + L-serine [periplasm] <-> H+ [cytosol] + L-serine [cytosol]. L-serine reversible transport via proton symport, periplasmatic, no gene assigned.
- sulfate [extracellular space] <-> sulfate [periplasm]. sulfate diffusion extracellular to periplasm, no gene assigned.
- H+ [periplasm] + sulfate [periplasm] <-> H+ [cytosol] + sulfate [cytosol]. sulfate transport in via proton symport, periplasmatic, no gene assigned.
- ATP [cytosol] + H2O [cytosol] + sulfate [periplasm] -> ADP [cytosol] + H+ [cytosol] + phosphate [cytosol] + sulfate [cytosol]. sulfate transport via ABC system, periplasmatic (EC 3.6.3.25), no gene assigned.
- Spermidine [extracellular space] <-> Spermidine [periplasm]. Spermidine diffusion extracellular to periplasm, no gene assigned.
- ATP [cytosol] + H2O [cytosol] + Spermidine [periplasm] -> ADP [cytosol] + H+ [cytosol] + phosphate [cytosol] + Spermidine [cytosol]. spermidine transport via ABC system, periplasmatic (EC 3.6.3.31), no gene assigned.
- Succinate [extracellular space] <-> Succinate [periplasm]. Succinate diffusion extracellular to periplasm, no gene assigned.
- 2 H+ [periplasm] + Succinate [periplasm] -> 2 H+ [cytosol] + Succinate [cytosol]. succinate transport via proton symport (2 H), periplasmatic, no gene assigned.
- Succinate [cytosol] <-> Succinate [periplasm]. Succinate transport via diffusion, periplasmatic, no gene assigned.
- Sucrose [extracellular space] <-> Sucrose [periplasm]. Sucrose diffusion extracellular to periplasm, no gene assigned.
- Phosphoenolpyruvate [cytosol] + Sucrose [periplasm] -> Pyruvate [cytosol] + Sucrose 6-phosphate [cytosol]. sucrose transport via PEP:Pyr PTS, periplasmatic, no gene assigned.
- sulfoacetate [extracellular space] <-> sulfoacetate [periplasm]. sulfoacetate diffusion extracellular to periplasm, no gene assigned.
- ATP [cytosol] + H2O [cytosol] + sulfoacetate [periplasm] -> ADP [cytosol] + H+ [cytosol] + phosphate [cytosol] + sulfoacetate [cytosol]. sulfoacetate transport via ABC system, periplasmatic, no gene assigned.
- Taurine [extracellular space] <-> Taurine [periplasm]. Taurine diffusion extracellular to periplasm, no gene assigned.
- ATP [cytosol] + H2O [cytosol] + Taurine [periplasm] -> ADP [cytosol] + H+ [cytosol] + phosphate [cytosol] + Taurine [cytosol]. taurine transport via ABC system, periplasmatic (EC 3.6.3.36), no gene assigned.
- Thiamin [extracellular space] <-> Thiamin [periplasm]. Thiamin diffusion extracellular to periplasm, no gene assigned.
- H+ [cytosol] + Thiamin [periplasm] <-> H+ [periplasm] + Thiamin [cytosol]. Thiamine Transport in via Proton Antiport, periplasmatic, no gene assigned.
- Trehalose [extracellular space] <-> Trehalose [periplasm]. Trehalose diffusion extracellular to periplasm, no gene assigned.
- Phosphoenolpyruvate [cytosol] + Trehalose [periplasm] -> Pyruvate [cytosol] + alpha,alpha-Trehalose 6-phosphate [cytosol]. trehalose transport via PEP:Pyr PTS, periplasmatic (EC 2.7.1.69), no gene assigned.
- L-tryptophan [extracellular space] <-> L-tryptophan [periplasm]. L-tryptophan diffusion extracellular to periplasm, no gene assigned.
- H+ [periplasm] + L-tryptophan [periplasm] <-> H+ [cytosol] + L-tryptophan [cytosol]. L-tryptophan reversible transport via proton symport, periplasmatic, no gene assigned.
- thiosulfate(2-) [extracellular space] <-> thiosulfate(2-) [periplasm]. thiosulfate(2-) diffusion extracellular to periplasm, no gene assigned.
- ATP [cytosol] + H2O [cytosol] + thiosulfate(2-) [periplasm] -> ADP [cytosol] + H+ [cytosol] + phosphate [cytosol] + thiosulfate(2-) [cytosol]. thiosulfate transport via ABC system, periplasmatic (EC 3.6.3.25), no gene assigned.
- tetradecanoate (n-C14:0) [extracellular space] <-> tetradecanoate (n-C14:0) [periplasm]. tetradecanoate (n-C14:0) diffusion extracellular to periplasm, no gene assigned.
- H+ [periplasm] + tetradecanoate (n-C14:0) [periplasm] -> H+ [cytosol] + tetradecanoate (n-C14:0) [cytosol]. Tetradecanoate transport via proton symport, periplasmatic, no gene assigned.
- L-tyrosine [extracellular space] <-> L-tyrosine [periplasm]. L-tyrosine diffusion extracellular to periplasm, no gene assigned.
- H+ [periplasm] + L-tyrosine [periplasm] <-> H+ [cytosol] + L-tyrosine [cytosol]. L-tyrosine reversible transport via proton symport, periplasmatic, no gene assigned.
- uracil [extracellular space] <-> uracil [periplasm]. uracil diffusion extracellular to periplasm, no gene assigned.
- H+ [periplasm] + uracil [periplasm] -> H+ [cytosol] + uracil [cytosol]. uracil transport in via proton symport, periplasmatic, no gene assigned.
- L-valine [extracellular space] <-> L-valine [periplasm]. L-valine diffusion extracellular to periplasm, no gene assigned.
- H+ [periplasm] + L-valine [periplasm] <-> H+ [cytosol] + L-valine [cytosol]. L-valine reversible transport via proton symport, periplasmatic, no gene assigned.
- Xanthine [extracellular space] <-> Xanthine [periplasm]. Xanthine diffusion extracellular to periplasm, no gene assigned.
- H+ [periplasm] + Xanthine [periplasm] -> H+ [cytosol] + Xanthine [cytosol]. xanthine transport in via proton symport, periplasmatic, no gene assigned.